One subsystem of S40_minglc_871_04-11-2021 (andreas-wagner-uzh/community-assembly-2022), a genome-scale metabolic model of an organism or community that the file does not name: 10 reactions.
The model file names no subsystems; reactions are grouped by the subsystem or pathway that their identifiers have in BiGG, VMH, KEGG or MetaCyc, so a group may be only a fragment of its pathway.

1. L-Tyrosine:oxygen oxidoreductase (deaminating)
   H2O + O2 + L-Tyrosine => NH3 + H2O2 + p-hydroxyphenylpyruvate  (cytosol)

2. L-Tyrosine phenol-lyase (deaminating)
   H2O + L-Tyrosine <=> NH3 + Pyruvate + Phenol  (cytosol)

3. 3,4-Dihydroxyphenylacetaldehyde:NAD+ oxidoreductase
   H2O + NAD + 34dhpac <=> NADH + H+ + Homoprotocatechuate  (cytosol)

4. 5-Oxopent-3-ene-1,2,5-tricarboxylate carboxy-lyase
   5-Carboxy-2-oxohept-3-enedioate => CO2 + 2-Hydroxyhepta-2,4-dienedioate  (cytosol)

5. 2,4-dihydroxyhept-2-enedioate hydro-lyase
   H2O + 2-Hydroxyhepta-2,4-dienedioate => 2,4-Dihydroxyhept-2-enedioate  (cytosol)

6. rxn01824
   NADPH + O2 + Homogentisate => H2O + NADP + CO2 + H+ + Gentisate aldehyde  (cytosol)

7. 3,4-Dihydroxymandelaldehyde:NADP+ oxidoreductase
   H2O + NADP + 3,4-Dihydroxymandelaldehyde <=> NADPH + H+ + Dihydroxymandelic acid  (cytosol)

8. 3,4-Dihydroxymandelaldehyde:NAD+ oxidoreductase
   H2O + NAD + 3,4-Dihydroxymandelaldehyde <=> NADH + H+ + Dihydroxymandelic acid  (cytosol)

9. L-Tyrosine ammonia-lyase
   L-Tyrosine => NH3 + 4-Coumarate  (cytosol)

10. 4-Fumarylacetoacetate fumarylhydrola
   H2O + Fumarylacetoacetate => fum + acac  (cytosol)

Subsystem: Tyrosine metabolism